One subsystem of AGORA2 Salmonella enterica subsp enterica serovar Enteritidis str SL913, a genome-scale metabolic model of Salmonella enterica subsp enterica serovar Enteritidis str SL913, version 2.01: 16 reactions and 27 genes.

reaction | equation | compartment | EC | gene rule | PMID
5-Hydroxy-L-Tryptophan Decarboxy-Lyase | 5-hydroxy-L-tryptophan + H+ → CO2 + Serotonin | cytosol | 4.1.1.28 | WP_001005548.1 or SEEEL913_RS28320 | -
5-Hydroxykynurenamine Decarboxy-Lyase | 5-hydroxykynurenine + H+ → 5-Hydroxykynurenamine + CO2 | cytosol | 4.1.1.28 | WP_001005548.1 or SEEEL913_RS28320 | -
Acetyl Coenzyme A C-Acetyltransferase | 2 Acetyl-CoA ⇌ Acetoacetyl-CoA + CoA | cytosol | 2.3.1.9 | (WP_001248128.1 or WP_000438783.1 or SEEEL913_RS24355 or SEEEL913_RS36865) or (SEEEL913_RS35050 or SEEEL913_RS24355 or SEEEL913_RS36865 or WP_000665980.1) | -
anthranilate synthase | chorismate + L-glutamine → anthranilate + L-glutamate + H+ + Pyruvate | cytosol | 4.1.3.27 | 925133.3.1439_2_5.peg or 925133.3.1440_1.peg | -
anthranilate phosphoribosyltransferase | anthranilate + 5-Phospho-alpha-D-ribose 1-diphosphate → Diphosphate + N-(5-Phospho-D-ribosyl)anthranilate | cytosol | 2.4.2.18 | 925133.3.1439_2_5.peg | -
phosphoribosylanthranilate isomerase | N-(5-Phospho-D-ribosyl)anthranilate ⇌ 1-(2-Carboxyphenylamino)-1-deoxy-D-ribulose 5-phosphate | cytosol | 5.3.1.24 | 925133.3.1438_9_6.peg | -
indole-3-glycerol-phosphate synthase | 1-(2-Carboxyphenylamino)-1-deoxy-D-ribulose 5-phosphate + H+ → C-(3-Indolyl)-glycerol 3-phosphate + CO2 + H2O | cytosol | 4.1.1.48 | 925133.3.1438_9_6.peg | -
tryptophan synthase (indoleglycerol phosphate) | C-(3-Indolyl)-glycerol 3-phosphate + L-serine → Glyceraldehyde 3-phosphate + H2O + L-tryptophan | cytosol | 4.2.1.20 | 925133.3.1436_10.peg or 925133.3.1437_11.peg | -
(1S,2R)-1-C-(indol-3-yl)glycerol 3-phosphate | C-(3-Indolyl)-glycerol 3-phosphate ⇌ Glyceraldehyde 3-phosphate + Indole | cytosol | 4.2.1.20 | (SEEEL913_RS30685 and SEEEL913_RS30690) or SEEEL913_RS27050 | -
tryptophan synthase (indole) | Indole + L-serine → H2O + L-tryptophan | cytosol | 4.2.1.122, 4.2.1.20 | (SEEEL913_RS30690 and SEEEL913_RS30685) or SEEEL913_RS27050 | -
L-Tryptophan Decarboxy-Lyase | H+ + L-tryptophan → CO2 + Tryptamine | cytosol | 4.1.1.28 | SEEEL913_RS28320 or WP_001005548.1 | -
anthranilate synthase 2 | chorismate + Ammonium → anthranilate + H2O + H+ + Pyruvate | cytosol | 4.1.3.27 | (SEEEL913_RS30705 and SEEEL913_RS30700) or (WP_000052230.1 or SEEEL913_RS27030) | -
5-(2-Formylethyl)-4,6-dihydroxypicolinate: NADP+ Oxidoreductase | 5-(beta-Formylethyl)-4,6-dihydroxypicolinate + H2O + NADP+ ⇌ 5-(beta-Carboxyethyl)-4,6-dihydroxypicolinate + 2 H+ + NADPH | cytosol | - | WP_000799940.1 or WP_001289141.1 or SEEEL913_RS30045 | -
5-(2-Formylethyl)-4,6-dihydroxypicolinate: NAD+ Oxidoreductase | 5-(beta-Formylethyl)-4,6-dihydroxypicolinate + H2O + NAD+ ⇌ 5-(beta-Carboxyethyl)-4,6-dihydroxypicolinate + 2 H+ + NADH | cytosol | - | SEEEL913_RS30045 or WP_000799940.1 or WP_001289141.1 | -
Catalase | 2 3-hydroxyanthranilate + 4 O2 → Cinnavalininate + 2 Hydrogen peroxide + 4 H+ + 2 superoxide | cytosol | 1.11.1.6 | WP_000488349.1 or SEEEL913_RS33755 or SEEEL913_RS28260 | -
Picolinic Acid Decarboxylase | cis,cis-2-amino-3-(3-oxoprop-1-enyl)but-2-enedioate + H+ → 2-aminomuconate 6-semialdehyde(1-) + CO2 | cytosol | 4.1.1.45 | WP_001265689.1 | -

Subsystem: Tryptophan metabolism